BiGGr 155864_8: Valine, leucine, and isoleucine metabolism
Organism: Escherichia coli O157:H7 str. EDL933 (genome 155864.8)
16 reactions and 16 genes.
The model file names no subsystems; reactions are grouped by the subsystem or pathway that their identifiers have in BiGG, VMH, KEGG or MetaCyc, so a group may be only a fragment of its pathway.

1. 3-isopropylmalate dehydrogenase (IPMD), EC 1.1.1.85
   (2R,3S)-3-isopropylmalate(2-) + NAD(1-) => (2S)-2-isopropyl-3-oxosuccinate(2-) + hydron + NADH(2-)  (cytosol)
   Genes: LIHHHGLC_00075 or LIHHHGLC_02595
   Rhea 10892

2. 2-Oxo-4-methyl-3-carboxypentanoate decarboxylation (OMCDC), EC 1.1.1.85
   (2S)-2-isopropyl-3-oxosuccinate(2-) + hydron => 4-methyl-2-oxopentanoate + CO2  (cytosol)
   Genes: none (spontaneous)
   Rhea 25078

3. leucine transaminase (irreversible) (LEUTAi), EC 2.6.1.42, 2.6.1.6, 2.6.1.67
   4-methyl-2-oxopentanoate + L-glutamate(1-) => 2-oxoglutarate(2-) + L-leucine zwitterion  (cytosol)
   Genes: LIHHHGLC_04811 or LIHHHGLC_05117
   Rhea 18321

4. isoleucine transaminase (ILETA), EC 2.6.1.42
   2-oxoglutarate(2-) + L-isoleucine zwitterion <=> (S)-3-methyl-2-oxovalerate + L-glutamate(1-)  (cytosol)
   Genes: LIHHHGLC_04811
   Rhea 24801

5. valine transaminase (VALTA), EC 2.6.1.42, 2.6.1.6
   2-oxoglutarate(2-) + L-valine zwitterion <=> 3-methyl-2-oxobutanoate + L-glutamate(1-)  (cytosol)
   Genes: LIHHHGLC_04811
   Rhea 24813

6. 2-isopropylmalate synthase (IPPS), EC 2.3.3.13
   3-methyl-2-oxobutanoate + acetyl-CoA(4-) + H2O => (2S)-2-isopropylmalate(2-) + coenzyme A(4-) + hydron  (cytosol)
   Genes: LIHHHGLC_00076
   Rhea 21524

7. 2-isopropylmalate hydratase (IPPMIb), EC 4.2.1.33
   2-isopropylmaleate(2-) + H2O <=> (2S)-2-isopropylmalate(2-)  (cytosol)
   Genes: LIHHHGLC_00073 and LIHHHGLC_00074
   Rhea 16293

8. 2-aceto-2-hydroxybutanoate synthase (ACHBS), EC 2.2.1.6
   2-oxobutanoate + hydron + pyruvate => (S)-2-acetyl-2-hydroxybutanoate + CO2  (cytosol)
   Genes: (LIHHHGLC_04716 and LIHHHGLC_04717) or (LIHHHGLC_00078 and LIHHHGLC_00079)
   Rhea 27654

9. ketol-acid reductoisomerase (2-Acetolactate) (KARA2), EC 1.1.1.86
   (S)-2-acetyl-2-hydroxybutanoate + hydron + NADPH(4-) <=> (2R,3R)-2,3-dihydroxy-3-methylpentanoate + NADP(3-)  (cytosol)
   Genes: LIHHHGLC_04815
   Rhea 13493

10. Dihydroxy-acid dehydratase (2,3-dihydroxy-3-methylpentanoate) (DHAD2), EC 4.2.1.9
   (2R,3R)-2,3-dihydroxy-3-methylpentanoate => (S)-3-methyl-2-oxovalerate + H2O  (cytosol)
   Genes: LIHHHGLC_04812
   Rhea 27694

11. ketol-acid reductoisomerase (2,3-dihydroxy-3-methylbutanoate) (KARA1), EC 1.1.1.383, 1.1.1.86
   (R)-2,3-dihydroxy-3-methylbutanoate + NADP(3-) <=> (2S)-2-hydroxy-2-methyl-3-oxobutanoate + hydron + NADPH(4-)  (cytosol)
   Genes: LIHHHGLC_04815
   Rhea 22068

12. acetolactate synthase (ACLS), EC 2.2.1.6
   hydron + 2 pyruvate => (2S)-2-hydroxy-2-methyl-3-oxobutanoate + CO2  (cytosol)
   Genes: (LIHHHGLC_00078 and LIHHHGLC_00079) or (LIHHHGLC_04716 and LIHHHGLC_04717)
   Rhea 25249

13. Valine-pyruvate aminotransferase (VPAMTr), EC 2.6.1.66
   3-methyl-2-oxobutanoate + L-alanine <=> pyruvate + L-valine zwitterion  (cytosol)
   Genes: LIHHHGLC_04564
   Rhea 22912

14. dihydroxy-acid dehydratase (2,3-dihydroxy-3-methylbutanoate) (DHAD1), EC 4.2.1.9
   (R)-2,3-dihydroxy-3-methylbutanoate => 3-methyl-2-oxobutanoate + H2O  (cytosol)
   Genes: LIHHHGLC_04812
   Rhea 24809

15. 3-isopropylmalate dehydratase (IPPMIa), EC 4.2.1.33
   (2R,3S)-3-isopropylmalate(2-) <=> 2-isopropylmaleate(2-) + H2O  (cytosol)
   Genes: LIHHHGLC_00073 and LIHHHGLC_00074
   Rhea 10676

16. L-threonine deaminase (THRD_L), EC 4.3.1.19
   L-threonine zwitterion => 2-oxobutanoate + ammonium  (cytosol)
   Genes: LIHHHGLC_04813 or LIHHHGLC_04083
   Rhea 22108